Nitrogen metabolism - Pectobacterium carotovorum subsp. carotovorum PC1
KEGG pathway pct00910
Organism: Pectobacterium carotovorum subsp. carotovorum PC1 (Prokaryotes > Bacteria > Enterobacteria > Pectobacterium)
The steps and any description are KEGG's general ones. This genome's genes are matched to them by orthology.
Class: Metabolism > Energy metabolism

The biological process of the nitrogen cycle is a complex interplay among different microorganisms catalyzing different reactions, where nitrogen is found in various oxidation states ranging from +5 in nitrate to -3 in ammonia. The core nitrogen cycle involves four reduction pathways and two oxidation pathways. Nitrogen fixation is the process of reducing atmospheric molecular nitrogen to ammonia, a biologically useful reduced form incorporated into amino acids and other vital compounds. The ability of fixing atmospheric nitrogen by the nitrogenase enzyme complex is present in restricted prokaryotes (diazotrophs). The other reduction pathways are assimilatory nitrate reduction and dissimilatory nitrate reduction both for conversion to ammonia, and denitrification. Denitrification is a respiration in which nitrate or nitrite is reduced as a terminal electron acceptor under low oxygen or anoxic conditions, producing gaseous nitrogen compounds (N2, NO and N2O) to the atmosphere. The two oxidation pathways are nitrification and anaerobic ammonium oxidation (anammox). Nitrification is the oxidation of ammonia (NH3) with oxygen into nitrite followed by the oxidation of nitrite into nitrate. The first step is performed by ammonia-oxidizing microorganisms (e.g., Nitrosomonas and Nitrosococcus) and the second step by nitrite-oxidizing microorganisms (e.g., Nitrobacter). Anammox is a biochemical process of oxidizing ammonium (NH4+) into dinitrogen gas (N2) using nitrite as an electron acceptor. It occurs in the anammoxosome, a membrane bound compartment inside the cytoplasm, of anammox bacteria (e.g., Planctomycetes).

## Dissimilatory nitrate reduction, nitrate => ammonia (module M00530, complete in this genome)
Step 1: Nitrate => Nitrite. Nitrite + Acceptor + H2O <=> Nitrate + Reduced acceptor (R00798, EC 1.7.99.-). Catalysed by nitrate reductase / nitrite oxidoreductase, alpha subunit: PC1_2259; nitrate reductase / nitrite oxidoreductase, beta subunit: PC1_2258; assimilatory nitrate reductase catalytic subunit: PC1_2729; nitrate reductase gamma subunit: PC1_2256; nitrate reductase (cytochrome): PC1_2411; nitrate reductase (cytochrome), electron transfer subunit: PC1_2414. Alternatively: Nitrate + Hydroquinone <=> Nitrite + Quinone + H2O (R09497, EC 1.7.5.1). Catalysed by nitrate reductase / nitrite oxidoreductase, alpha subunit: PC1_2259; nitrate reductase / nitrite oxidoreductase, beta subunit: PC1_2258; nitrate reductase gamma subunit: PC1_2256. Alternatively: 2 Ferrocytochrome + Nitrate <=> 2 Ferricytochrome + Nitrite + H2O (R03071, EC 1.9.6.1). Catalysed by nitrate reductase (cytochrome): PC1_2411.
Step 2: Nitrite => Ammonia. Ammonia + 3 NAD+ + 2 H2O <=> Nitrite + 3 NADH + 3 H+ (R00787, EC 1.7.1.15, 1.7.1.4). Catalysed by nitrite reductase [NAD(P)H]: PC1_2730; nitrite reductase (NADH) large subunit: PC1_3869; nitrite reductase (NADH) small subunit: PC1_3870. Alternatively: Ammonia + 2 H2O + 6 Ferricytochrome c <=> Nitrite + 6 Ferrocytochrome c + 6 H+ (R05712, EC 1.7.2.2). Catalysed by nitrite reductase (cytochrome c-552): PC1_2432.

## Further reactions
- Nitrite => Ammonia. Ammonia + 3 NADP+ + 2 H2O <=> Nitrite + 3 NADPH + 3 H+ (R00789, EC 1.7.1.4). Catalysed by nitrite reductase [NAD(P)H]: PC1_2730.
- Ammonia => L-Glutamine. ATP + L-Glutamate + Ammonia <=> ADP + Orthophosphate + L-Glutamine (R00253, EC 6.3.1.2). Catalysed by glutamine synthetase: PC1_4220.
- L-Glutamate <=> Ammonia. L-Glutamate + NADP+ + H2O <=> 2-Oxoglutarate + Ammonia + NADPH + H+ (R00248, EC 1.4.1.13, 1.4.1.4). Catalysed by glutamate dehydrogenase (NADP+): PC1_4200; glutamate synthase (NADPH) large chain: PC1_0299; glutamate synthase (NADPH) small chain: PC1_0298.
- L-Glutamine => L-Glutamate. 2 L-Glutamate + NADP+ <=> L-Glutamine + 2-Oxoglutarate + NADPH + H+ (R00114, EC 1.4.1.13). Catalysed by glutamate synthase (NADPH) large chain: PC1_0299; glutamate synthase (NADPH) small chain: PC1_0298.
- CO2 => HCO3-. HCO3- + H+ <=> CO2 + H2O (R10092, EC 4.2.1.1). Catalysed by carbonic anhydrase: PC1_0412, PC1_3123; carbonic anhydrase: PC1_0238.
- Hydroxylamine => Ammonia. Ammonia + NAD+ + H2O <=> Hydroxylamine + NADH + H+ (R00143, EC 1.7.99.1). Catalysed by hydroxylamine reductase: PC1_1707.

## Other genes on the map
- PC1_2260: nitrite transporter [K02575]
- PC1_2733: nitrate-binding proteint [K15576]
- PC1_2732: nitrate ABC transporter, inner membrane subunit [K15577]
- PC1_2731: nitrate ABC transporter, ATPase subunits C and D [K15578; EC 7.3.2.4]

## Modules complete in this genome
- Assimilatory nitrate reduction, nitrate => ammonia (M00531)
- Dissimilatory nitrate reduction, nitrate => ammonia (M00530)
